328814.0 (lanl/friendlyNets): D-Glutamine and D-glutamate metabolism
Organism: Alistipes shahii
3 reactions and 3 genes.
The model file names no subsystems; reactions are grouped by the subsystem or pathway that their identifiers have in BiGG, VMH, KEGG or MetaCyc, so a group may be only a fragment of its pathway.

1. UDP-N-acetylmuramate:L-alanine ligase (ADP-forming) (rxn02286_c0), EC 6.3.2.8
   UDP-MurNAc + ATP + L-Alanine → UDP-N-acetylmuramoyl-L-alanine + ADP + Phosphate + H+  (cytosol)
   Genes: WP_015546992.1

2. UDP-N-acetylmuramoyl-L-alanine:D-glutamate ligase(ADP-forming) (rxn02008_c0), EC 6.3.2.9
   D-Glutamate + ATP + UDP-N-acetylmuramoyl-L-alanine → ADP + Phosphate + H+ + UDP-N-acetylmuramoyl-L-alanyl-D-glutamate  (cytosol)
   Genes: WP_022062120.1

3. glutamate racemase (rxn00193_c0), EC 5.1.1.3
   L-Glutamate ⇌ D-Glutamate  (cytosol)
   Genes: WP_149887546.1